AGORA2 Escherichia coli P0305260 15: Tetrahydrobiopterin metabolism
Organism: Escherichia coli P0305260 15
3 reactions and 2 genes.

1. 6, 7-Dihydropteridine Reductase (DHPR), EC 1.5.1.34
   6,7-dihydrobiopterin + proton + Nicotinamide adenine dinucleotide - reduced => Nicotinamide adenine dinucleotide + 5,6,7,8-tetrahydrobiopterin  (cytosol)
   Genes: ECP030526015_RS03295

2. GTP Cyclohydrolase I (GTPCI), EC 3.5.4.16
   GTP + Water => 7,8-dihydroneopterin 3-triphosphate(4-) + Formate + proton  (cytosol)
   Genes: 1116088.3.2283_1.peg

3. NADPH:6, 7-Dihydropteridine Oxidoreductase Ec:1.5.1.34 (r0398)
   6,7-dihydrobiopterin + proton + Nicotinamide adenine dinucleotide phosphate - reduced => Nicotinamide adenine dinucleotide phosphate + 5,6,7,8-tetrahydrobiopterin  (cytosol)
   Genes: ECP030526015_RS03295

Genes: ECP030526015_RS03295, 1116088.3.2283_1.peg